One subsystem of Path2Models BMID000000141812, a genome-scale metabolic model of Arthromitus sp. (strain SFB-mouse-Japan): 9 reactions and 5 genes.
The model assigns no subsystems; reactions are grouped by the KEGG pathway of their KEGG reaction, so a group may be only a fragment of its pathway. Arrows are two-way because the pipeline did not curate directions.

1. Nicotinate D-ribonucleoside:orthophosphate ribosyltransferase, EC 2.4.2.1
   H(+) + nicotinate + alpha-D-ribose 1-phosphate(2-) <=> beta-D-ribosylnicotinate + phosphate  (intracellular)
   Genes: SFBM_0363

2. Nicotinate D-ribonucleotide:diphosphate phosphoribosyltransferase, EC 2.4.2.11
   H(+) + nicotinate + 5-phosphoribosyl diphosphate <=> diphosphate(3-) + nicotinate beta-D-ribonucleotide  (intracellular)
   Genes: SFBM_0543

3. ATP:nicotinamide-nucleotide adenylyltransferase, EC 2.7.7.1, 2.7.7.18
   H(+) + nicotinate beta-D-ribonucleotide + ATP <=> diphosphate(3-) + deamido-NAD(2-)  (intracellular)
   Genes: SFBM_0426

4. Deamido-NAD+:L-glutamine amido-ligase (AMP-forming), EC 6.3.1.5, 6.3.5.1
   H2O + ATP + deamido-NAD(2-) + L-glutamine zwitterion <=> H(+) + diphosphate(3-) + AMP + NAD(+) + L-glutamate  (intracellular)
   Genes: SFBM_0216

5. ATP:nicotinamide-nucleotide adenylyltransferase, EC 2.7.7.1, 2.7.7.18
   H(+) + ATP + beta-nicotinamide D-ribonucleotide <=> diphosphate(3-) + NAD(+)  (intracellular)
   Genes: SFBM_0426

6. ATP:NAD+ 2'-phosphotransferase, EC 2.7.1.23
   H(+) + NADP(+) + ADP <=> ATP + NAD(+)  (intracellular)
   Genes: SFBM_0657

7. deamido-NAD+:ammonia ligase (AMP-forming), EC 6.3.1.5, 6.3.5.1
   H(+) + diphosphate(3-) + AMP + NAD(+) <=> NH4(+) + ATP + deamido-NAD(2-)  (intracellular)
   Genes: SFBM_0216

8. NADPH:NAD+ oxidoreductase, EC 1.6.1.1, 1.6.1.2
   NADPH + NAD(+) <=> NADH(2-) + NADP(+)  (intracellular)
   Genes: SFBM_0657

9. N-Ribosylnicotinamide:orthophosphate ribosyltransferase, EC 2.4.2.1
   H(+) + nicotinamide + alpha-D-ribose 1-phosphate(2-) <=> beta-nicotinamide D-riboside + phosphate  (intracellular)
   Genes: SFBM_0363

Genes: SFBM_0363, SFBM_0426, SFBM_0216, SFBM_0543, SFBM_0657

Subsystem: Nicotinate and nicotinamide metabolism